A KEGG organism pathway
Organism: Ralstonia solanacearum Po82 (Prokaryotes > Bacteria > Betaproteobacteria > Ralstonia)
Genes are placed on KEGG's reference pathway by orthology. The organism may not use every step.

[Reactions]
Succinate + Quinone => Fumarate + Hydroquinone. Quinone + Succinate <=> Hydroquinone + Fumarate (R02164, EC 1.3.5.1). Catalysed by succinate dehydrogenase flavoprotein subunit: sdhA (RSPO_c01444); succinate dehydrogenase iron-sulfur subunit: sdhB (RSPO_c01445); succinate dehydrogenase cytochrome b subunit: sdhC (RSPO_c01442); succinate dehydrogenase membrane anchor subunit: sdhD (RSPO_c01443).
Ubiquinone + NADH + H+ => Ubiquinol + NAD+. Ubiquinone + NADH + H+ + 4 H+ <=> Ubiquinol + NAD+ + 4 H+ (R11945, EC 7.1.1.2). Catalysed by NADH-quinone oxidoreductase subunit A: nuoA (RSPO_c01372); NADH-quinone oxidoreductase subunit B: nuoB (RSPO_c01373); NADH-quinone oxidoreductase subunit C: nuoC (RSPO_c01374); NADH-quinone oxidoreductase subunit D: nuoD (RSPO_c01375); NADH-quinone oxidoreductase subunit E: nuoE (RSPO_c01376); NADH-quinone oxidoreductase subunit F: nuoF (RSPO_c01377); NADH-quinone oxidoreductase subunit G: nuoG (RSPO_c01378); NADH-quinone oxidoreductase subunit H: nuoH (RSPO_c01379); NADH-quinone oxidoreductase subunit I: nuoI (RSPO_c01380); NADH-quinone oxidoreductase subunit J: nuoJ (RSPO_c01381); NADH-quinone oxidoreductase subunit K: nuoK (RSPO_c01382); NADH-quinone oxidoreductase subunit L: nuoL (RSPO_c01383); NADH-quinone oxidoreductase subunit M: nuoM (RSPO_c01384); NADH-quinone oxidoreductase subunit N: nuoN (RSPO_c01385).

[Other genes on the map]
ndh (RSPO_c01201): NADH dehydrogenase [K03885; EC 1.6.5.9]
petA (RSPO_c00572): cytochrome bc1 complex ubiquinol:ferricytochrome c oxidoreductase rieske iron-sulfur subunit [K00411; EC 7.1.1.8]
petB (RSPO_c00573): cytochrome b subunit protein [K00412]
petC (RSPO_c00574): cytochrome c1 precursor protein [K00413]
ctaB (RSPO_c03032): protoheme ix farnesyltransferase (heme o synthase) protein [K02257; EC 2.5.1.141]
cyoD (RSPO_c00592): cytochrome o ubiquinol oxidase, subunit iv [K02300]
coxO (RSPO_m01553): cytochrome-c oxidase protein [K02276; EC 7.1.1.9]
coxP (RSPO_m01554): cytochrome-c oxidase subunit III protein [K02276; EC 7.1.1.9]
coxC (RSPO_c03037): cytochrome c oxidase subunit III [K02276; EC 7.1.1.9]
coxN (RSPO_m01552): cytochrome c oxidase polypeptideI(cytochrome bb3 subunit 1) protein [K02274; EC 7.1.1.9]
coxA (RSPO_c03041): cytochrome c oxidase polypeptideI(cytochrome aa3 subunit 1) protein [K02274; EC 7.1.1.9]
RSPO_m01551: cytochrome c oxidase polypeptide II (cytochrome bb3 subunit 2) protein [K02275; EC 7.1.1.9]
coxM (RSPO_m01666): cytochrome C oxidase polypeptide II [K02275; EC 7.1.1.9]
coxB (RSPO_c03042): cytochrome c oxidase polypeptide II cytochrome aa3 subunit 2 protein [K02275; EC 7.1.1.9]
ctaG (RSPO_c03039): cytochrome c oxidase assembly protein ctag/cox11 [K02258]
ctaA (RSPO_c03033): cytochrome c oxidase assembly protein, aa3 subunit-controlling protein [K02259; EC 1.17.99.9]
ccoN (RSPO_m00390): cytochrome c oxidase cbb3-type, subunit i [K00404; EC 7.1.1.9]
ccoN (RSPO_c02085): cytochrome c oxidase cbb3-type, subunit i [K00404; EC 7.1.1.9]
ccoO (RSPO_m00391): cytochrome c oxidase cbb3-type, mono-heme subunit II [K00405]
ccoO (RSPO_c02084): cytochrome c oxidase cbb3-type, mono-heme subunit II [K00405]
ccoQ (RSPO_c02083): cytochrome c oxidase cbb3-type, membrane subunit [K00407]
ccoP (RSPO_c02082): cytochrome c oxidase cbb3-type, di-heme subunit III [K00406]
cyoC (RSPO_c00591): cytochrome o ubiquinol oxidase subunit III [K02299]
cyoB (RSPO_c00589): cytochrome o ubiquinol oxidase, subunit i [K02298; EC 7.1.1.3]
RSPO_m00813: transmembrane cytochrome bd-type quinol oxidase, subunit 1 oxidoreductase protein [K00425; EC 7.1.1.7]
cydA (RSPO_m00754): cytochrome bd-type quinol oxidase, subunit 1 [K00425; EC 7.1.1.7]
appB (RSPO_m00814): cytochrome bd ubiquinol oxidase, subunit ii [K00426; EC 7.1.1.7]
cytB (RSPO_m00753): transmembrane cytochrome bd-ii oxidase (subunit ii) oxidoreductase protein [K00426; EC 7.1.1.7]
soxD (RSPO_c00204): sulfite oxidation cytochrome c-551 [K08738]
atpA (RSPO_c00125): atp synthase alpha chain protein [K02111; EC 7.1.2.2, 7.2.2.1]
atpD (RSPO_c00127): ATP synthase, f1 sector subunit beta [K02112; EC 7.1.2.2, 7.2.2.1]
atpG (RSPO_c00126): atp synthase gamma chain protein [K02115]
atpH (RSPO_c00124): ATP synthase, f1 sector subunit delta [K02113]
atpC1 (RSPO_c00128): atp synthase epsilon chain 1 (atp synthase f1 sectorepsilon subunit 1) protein [K02114]
atpC (RSPO_m01125): ATP synthase epsilon chain (ATP synthase f1 sector epsilon subunit) [K02114]
atpB (RSPO_c00120): ATP synthase, f0 sector subunit A [K02108]
atpF (RSPO_c00123): atp synthase b chain protein [K02109]
atpE (RSPO_c00122): atp synthase c chain (lipid-binding protein) [K02110]
ppa (RSPO_c01106): inorganic pyrophosphatase (pyrophosphate phospho-hydrolase) (ppase) protein [K01507; EC 3.6.1.1]
ppk (RSPO_c01586): polyphosphate kinase protein [K00937; EC 2.7.4.1]

This pathway is Oxidative phosphorylation - Ralstonia solanacearum Po82.
KEGG pathway rsn00190
Class: Metabolism > Energy metabolism

[Modules complete in this genome]
Cytochrome c oxidase, cbb3-type (M00156)
NADH:quinone oxidoreductase, prokaryotes (M00144)
Succinate dehydrogenase, prokaryotes (M00149)
Cytochrome bc1 complex respiratory unit (M00151)
Cytochrome c oxidase, prokaryotes (M00155)
F-type ATPase, prokaryotes and chloroplasts (M00157)
